Cardiolipin Biosynthesis CL(i-12:0/16:0/18:2(9Z,11Z)/18:2(9Z,11Z)) (SMP0686037)

Organism: Rattus norvegicus
Category: Metabolite Pathway / Metabolic
Propagated by homology from SMP0235191

Description:
Cardiolipin (CL) is an important component of the inner mitochondrial membrane where it constitutes about 20% of the total lipid composition. It is essential for the optimal function of numerous enzymes that are involved in mitochondrial energy metabolism (Wikipedia). Cardiolipin biosynthesis occurs mainly in the mitochondria, but there also exists an alternative synthesis route for CDP-diacylglycerol that takes place in the endoplasmic reticulum. This second route may supplement this pathway. All membrane-localized enzymes are coloured dark green in the image. First, dihydroxyacetone phosphate (or glycerone phosphate) from glycolysis is used by the cytosolic enzyme glycerol-3-phosphate dehydrogenase [NAD(+)] to synthesize sn-glycerol 3-phosphate. Second, the mitochondrial outer membrane enzyme glycerol-3-phosphate acyltransferase esterifies an acyl-group to the sn-1 position of sn-glycerol 3-phosphate to form 1-acyl-sn-glycerol 3-phosphate (lysophosphatidic acid or LPA). Third, the enzyme 1-acyl-sn-glycerol-3-phosphate acyltransferase converts LPA into phosphatidic acid (PA or 1,2-diacyl-sn-glycerol 3-phosphate) by esterifying an acyl-group to the sn-2 position of the glycerol backbone. PA is then transferred to the inner mitochondrial membrane to continue cardiolipin synthesis. Fourth, magnesium-dependent phosphatidate cytidylyltransferase catalyzes the conversion of PA into CDP-diacylglycerol. Fifth, CDP-diacylglycerol--glycerol-3-phosphate 3-phosphatidyltransferase synthesizes phosphatidylglycerophosphate (PGP). Sixth, phosphatidylglycerophosphatase and protein-tyrosine phosphatase dephosphorylates PGP to form phosphatidylglycerol (PG). Last, cardiolipin synthase catalyzes the synthesis of cardiolipin by transferring a phosphatidyl group from a second CDP-diacylglycerol to PG. It requires a divalent metal cation cofactor.

References:
PMID 15057822, PMID 22673903, PMID 15489334, PMID 15632090